One subsystem of Path2Models BMID000000142555, a genome-scale metabolic model of Helicobacter pylori PeCan18: 17 reactions and 22 genes.
The model assigns no subsystems; reactions are grouped by the KEGG pathway of their KEGG reaction, so a group may be only a fragment of its pathway. Arrows are two-way because the pipeline did not curate directions.

1. Acetyl-CoA:acetyl-CoA C-acetyltransferase, EC 2.3.1.16, 2.3.1.9
   CoA + acetoacetyl-CoA(4-) <-> 2 acetyl-CoA(4-)  (intracellular)
   Genes: HPPC18_03410

2. pyruvate:ferredoxin 2-oxidoreductase (CoA-acetylating), EC 1.2.7.-, 1.2.7.1
   H(+) + CO(2) + reduced ferredoxin + acetyl-CoA(4-) <-> CoA + oxidized ferredoxin + pyruvate  (intracellular)
   Genes: HPPC18_05495 or HPPC18_05500 or HPPC18_05505 or HPPC18_05510

3. ATP:pyruvate,water phosphotransferase, EC 2.7.9.2
   H2O + pyruvate + ATP <-> 2 H(+) + AMP + phosphoenolpyruvate + phosphate  (intracellular)
   Genes: HPPC18_00620

4. ATP:pyruvate 2-O-phosphotransferase, EC 2.7.1.40
   pyruvate + ATP <-> H(+) + ADP + phosphoenolpyruvate  (intracellular)
   Genes: HPPC18_00985 or HPPC18_00620

5. NTP:pyruvate O2-phosphotransferase, EC 2.7.1.40
   pyruvate + ribonucleoside triphosphate <-> ribonucleoside diphosphate + phosphoenolpyruvate  (intracellular)
   Genes: HPPC18_00620

6. Acetyl-CoA:formate C-acetyltransferase, EC 1.97.1.4, 2.3.1.54
   CoA + pyruvate <-> acetyl-CoA(4-) + formate  (intracellular)
   Genes: HPPC18_05495 or HPPC18_05500 or HPPC18_05505 or HPPC18_05510

7. acetyl-CoA:phosphate acetyltransferase, EC 2.3.1.8
   CoA + acetyl phosphate(2-) <-> acetyl-CoA(4-) + phosphate  (intracellular)
   Genes: HPPC18_04445

8. Acetyl-CoA:carbon-dioxide ligase (ADP-forming), EC 6.4.1.2
   H(+) + malonyl-CoA(5-) + ADP + phosphate <-> acetyl-CoA(4-) + ATP + bicarbonate  (intracellular)
   Genes: HPPC18_02670 or HPPC18_04675 or HPPC18_05360 or HPPC18_05365

9. acetyl-CoA:enzyme N6-(dihydrolipoyl)lysine S-acetyltransferase, EC 2.3.1.12
   dihydrolipoylprotein + acetyl-CoA(4-) <-> CoA + [Dihydrolipoyllysine-residue acetyltransferase] S-acetyldihydrolipoyllysine  (intracellular)
   Genes: HPPC18_05495 or HPPC18_05500 or HPPC18_05505 or HPPC18_05510

10. R03270, EC 1.2.4.1
   H(+) + [Dihydrolipoyllysine-residue acetyltransferase] S-acetyldihydrolipoyllysine + Thiamine diphosphate <-> 2-Hydroxyethyl-ThPP + Enzyme N6-(lipoyl)lysine  (intracellular)
   Genes: HPPC18_05495 or HPPC18_05500 or HPPC18_05505 or HPPC18_05510

11. pyruvate:thiamin diphosphate acetaldehydetransferase (decarboxylating), EC 1.2.4.1, 2.2.1.6, 4.1.1.1
   H(+) + H(+) + pyruvate + Thiamine diphosphate <-> CO(2) + 2-Hydroxyethyl-ThPP  (intracellular)
   Genes: HPPC18_05495 or HPPC18_05500 or HPPC18_05505 or HPPC18_05510

12. enzyme N6-(dihydrolipoyl)lysine:NAD+ oxidoreductase, EC 1.8.1.4
   H(+) + NADH(2-) + Enzyme N6-(lipoyl)lysine <-> dihydrolipoylprotein + NAD(+)  (intracellular)
   Genes: HPPC18_02830 or HPPC18_02835 or HPPC18_02840 or HPPC18_02845 or HPPC18_05495 or HPPC18_05500 or HPPC18_05505 or HPPC18_05510

13. ATP:acetate phosphotransferase, EC 2.7.2.1, 2.7.2.15
   acetyl phosphate(2-) + ADP <-> acetate + ATP  (intracellular)
   Genes: HPPC18_04440

14. diphosphate:acetate phosphotransferase, EC 2.7.2.12
   acetyl phosphate(2-) + phosphate <-> diphosphate(3-) + acetate  (intracellular)
   Genes: HPPC18_04440

15. Succinate:ubiquinone oxidoreductase, EC 1.3.5.1
   succinate(2-) + Ubiquinone <-> Ubiquinol + fumarate(2-)  (intracellular)
   Genes: HPPC18_00950 or HPPC18_00955 or HPPC18_00960

16. (S)-malate hydro-lyase (fumarate-forming), EC 4.2.1.2
   H2O + fumarate(2-) <-> (S)-malate  (intracellular)
   Genes: HPPC18_06625

17. (S)-Malate:(acceptor) oxidoreductase, EC 1.1.5.4, 1.1.99.16
   H(+) + FAD + (S)-malate <-> H(+) + FADH2 + oxaloacetate  (intracellular)
   Genes: HPPC18_00445

Genes: HPPC18_05495, HPPC18_05500, HPPC18_05505, HPPC18_05510, HPPC18_06625, HPPC18_03410, HPPC18_04445, HPPC18_04440, HPPC18_00620, HPPC18_00445, HPPC18_02670, HPPC18_04675, HPPC18_05360, HPPC18_05365, HPPC18_00985, HPPC18_02830, HPPC18_02835, HPPC18_02840, HPPC18_02845, HPPC18_00950, HPPC18_00955, HPPC18_00960

Subsystem: Pyruvate metabolism